cardiolipin biosynthesis II in Pseudomonas mandelii
Subsystem of Pseudomonas_mandelii (AuReMe/HoloInteract), a genome-scale metabolic model of Pseudomonas mandelii. It holds 3 reactions and 5 genes.

- a CDP-diacylglycerol + sn-glycerol 3-phosphate => CMP + a phosphatidylglycerophosphate + H+ in the cytosol. CDP-diacylglycerol--glycerol-3-phosphate 3-phosphatidyltransferase, encoded by (K3369_RS16845) or (K3369_RS14715).
- a phosphatidylglycerophosphate + H2O => a phosphatidylglycerol + phosphate in the cytosol. phosphatidylglycerophosphatase A, encoded by K3369_RS27850.
- a CDP-diacylglycerol + a phosphatidylglycerol => a cardiolipin + CMP + H+ in the cytosol. cardiolipin synthase ClsB, encoded by (K3369_RS00705) or (K3369_RS27970).